Alternate Carbon Metabolism in an organism or community that the file does not name
Subsystem of SRR9220793.asm1 (Gibbons-Lab/2021_microbiome_course_data), a genome-scale metabolic model of an organism or community that the file does not name. It holds 208 reactions and 243 genes.
The model file names no subsystems; reactions are grouped by the subsystem or pathway that their identifiers have in BiGG, VMH, KEGG or MetaCyc, so a group may be only a fragment of its pathway.

reaction | equation | compartment | EC | gene rule | PMID
S-Propane-1,2-diol facilitated transport | (S)-Propane-1,2-diol [extracellular space] <-> (S)-Propane-1,2-diol [cytosol] | several | - | k141_7_29 | -
Lacaldehyde reductase (S-propane-1,2-diol forming) | H+ + L-Lactaldehyde + NADH <-> (S)-Propane-1,2-diol + NAD+ | cytosol | 1.1.1.77 | k141_237_15 or k141_263_77 | -
1,3-propanediol dehydrogenase | 3-Hydroxypropanal + H+ + NADPH <-> 1,3-Propanediol + NADP+ | cytosol | - | k141_100_23 | -
2-dehydro-D-gluconate reductase (NADH) | 2-Dehydro-D-gluconate + H+ + NADH -> D-Gluconate + NAD+ | cytosol | - | k141_205_22 | -
5-keto-D-gluconate 5-reductase | D-Gluconate + NAD+ <-> 5-Dehydro-D-gluconate + H+ + NADH | cytosol | - | k141_263_31 or k141_47_121 | -
5-dehydro-D-gluconate reductase | 5-Dehydro-D-gluconate + H+ + NADPH -> D-Gluconate + NADP+ | cytosol | 1.1.1.69 | k141_47_121 | -
Gluconokinase | ATP + D-Gluconate -> 6-Phospho-D-gluconate + ADP + H+ | cytosol | 2.7.1.12 | k141_185_97 or k141_47_123 | -
Phosphogluconate phosphatase | 6-Phospho-D-gluconate + H2O -> D-Gluconate + Phosphate | cytosol | - | k141_25_32 or k141_47_34 | -
L-idonate 5-dehydrogenase | 5-Dehydro-D-gluconate + H+ + NADH <-> L-Idonate + NAD+ | cytosol | 1.1.1.264, 1.1.1.366 | - | -
2-dehydro-D-gluconate reductase (NADPH) | 2-Dehydro-D-gluconate + H+ + NADPH -> D-Gluconate + NADP+ | cytosol | 1.1.1.215 | k141_205_22 | -
2hh24dd hydratase | 2-Hydroxyhepta-2-4-dienedioate + H2O -> 2,4-Dihydroxyhept-2-enedioate | cytosol | - | k141_237_9 | -
2,4-dihydroxyhept-2-ene-1,7-dioic acid aldolase | 2,4-Dihydroxyhept-2-enedioate -> Pyruvate + Succinic semialdehyde | cytosol | 4.1.2.52 | k141_106_60 | -
2-dehydro-3-deoxy-6-phosphogalactonate aldolase | 2-Dehydro-3-deoxy-D-galactonate 6-phosphate <-> Glyceraldehyde 3-phosphate + Pyruvate | cytosol | 4.1.2.21, 4.1.2.55 | k141_184_16 | -
Glyceraldehyde-3-phosphate phosphatase | Glyceraldehyde 3-phosphate + H2O -> D-Glyceraldehyde + Phosphate | cytosol | - | k141_53_35 | -
Alcohol dehydrogenase (glycerol) | D-Glyceraldehyde + H+ + NADH <-> Glycerol + NAD+ | cytosol | 1.1.1.21, 1.1.1.72 | k141_100_23 or k141_121_22 or k141_125_10 or k141_20_47 or k141_234_11 or k141_234_13 or k141_237_15 or k141_264_24 | -
Glycerol dehydrogenase | Glycerol + NAD+ -> Dihydroxyacetone + H+ + NADH | cytosol | 1.1.1.6 | k141_182_28 or k141_185_168 or k141_7_51 | -
Dihydroxyacetone phosphotransferase | Dihydroxyacetone + Phosphoenolpyruvate -> Dihydroxyacetone phosphate + Pyruvate | cytosol | 2.7.1.121 | (k141_141_36 and k141_141_37) or (k141_141_36 and k141_141_37 and k141_236_14) or (k141_141_36 and k141_141_37 and k141_141_38 and k141_236_13 and k141_236_14) | -
Alkaline phosphatase | Dihydroxyacetone phosphate + H2O -> Dihydroxyacetone + Phosphate | cytosol | 3.1.3.1, 3.1.3.2 | k141_237_34 or k141_47_34 | -
L-fuculose 1-phosphate aldolase | L-Fuculose 1-phosphate <-> Dihydroxyacetone phosphate + L-Lactaldehyde | cytosol | 4.1.2.17 | k141_263_76 or k141_46_6 or k141_47_81 | -
Glycerol-3-phosphate dehydrogenase (NADP) | Glycerol 3-phosphate + NADP+ <-> Dihydroxyacetone phosphate + H+ + NADPH | cytosol | 1.1.1.94 | k141_199_55 | -
Rhamnulose-1-phosphate aldolase | L-Rhamnulose 1-phosphate <-> Dihydroxyacetone phosphate + L-Lactaldehyde | cytosol | 4.1.2.19 | k141_7_3 or k141_7_5 | -
Tagatose-bisphosphate aldolase | D-Tagatose 1,6-biphosphate <-> Dihydroxyacetone phosphate + Glyceraldehyde 3-phosphate | cytosol | 4.1.2.40 | k141_94_41 or (k141_121_13 and k141_196_2) or (k141_121_13 and k141_94_34) or (k141_196_2 and k141_196_3) or (k141_94_34 and k141_94_41) | -
Lactaldehyde dehydrogenase | H2O + L-Lactaldehyde + NAD+ -> 2 H+ + L-Lactate + NADH | cytosol | 1.2.1.22 | k141_114_12 or k141_11_51 or k141_234_13 or k141_3_9 | -
Lacaldehyde reductase (S-propane-1,2-diol forming) | H+ + L-Lactaldehyde + NADPH -> (S)-Propane-1,2-diol + NADP+ | cytosol | - | k141_67_5 | -
Methylisocitrate lyase | Methylisocitrate <-> Pyruvate + Succinate | cytosol | 4.1.3.30 | k141_89_13 | -
3-oxoacid CoA-transferase (Succinyl-CoA: 3-methylbutanoate) | 3-Methylbutanoic acid + Succinyl-CoA <-> Isovaleryl-CoA + Succinate | cytosol | - | k141_87_4 | -
3-Methylbutanoyl-CoA:(acceptor) 2,3-oxidoreductase | FAD + Isovaleryl-CoA <-> 3-Methylbut-2-enoyl-CoA + FADH2 | cytosol | 1.3.8.4, 1.3.8.7, 1.3.99.10 | k141_265_72 | -
Propanoyl-CoA: succinate CoA-transferase | Propanoyl-CoA + Succinate -> Propionate (n-C3:0) + Succinyl-CoA | cytosol | 2.8.3.1 | k141_87_4 | -
Acetate-CoA ligase (ADP-forming) | ATP + CoA + Propionate (n-C3:0) -> ADP + Phosphate + Propanoyl-CoA | cytosol | 6.2.1.13 | k141_46_135 | -
2-methylcitrate synthase | H2O + Oxaloacetate + Propanoyl-CoA -> 2-Methylcitrate + CoA + H+ | cytosol | 2.3.3.5 | k141_43_1 | -
2-methylcitrate dehydratase | 2-Methylcitrate -> Cis-2-Methylaconitate + H2O | cytosol | 4.2.1.79 | - | -
2-methylisocitrate dehydratase | Cis-2-Methylaconitate + H2O <-> Methylisocitrate | cytosol | 4.2.1.99 | k141_11_22 or k141_250_19 or k141_251_23 | -
Propanoyl-CoA:NADP+ 2-oxidoreductase | NADP+ + Propanoyl-CoA <-> H+ + NADPH + Propenoyl-CoA | cytosol | 1.3.1.-, 1.3.1.84 | k141_121_22 | -
Phosphate acetyltransferase | Phosphate + Propanoyl-CoA -> CoA + Propanoyl phosphate | cytosol | 2.3.1.222, 2.3.1.8 | k141_106_110 or k141_108_4 or k141_114_4 | -
Propionate kinase | ADP + Propanoyl phosphate <-> ATP + Propionate (n-C3:0) | cytosol | 2.7.2.15 | k141_106_109 or k141_114_9 or k141_175_31 or k141_94_20 | -
Methylmalonyl-CoA mutase | Succinyl-CoA -> (S)-Methylmalonyl-CoA | cytosol | - | k141_87_7 | -
Methylmalonyl-CoA decarboxylase | H+ + (S)-Methylmalonyl-CoA -> CO2 + Propanoyl-CoA | cytosol | 4.1.1.41, 4.1.1.9 | k141_87_5 | -
Methylmalonyl-CoA epimerase | (R)-Methylmalonyl-CoA <-> (S)-Methylmalonyl-CoA | cytosol | 5.1.99.1 | - | -
Methylmalonyl-CoA mutase | Succinyl-CoA -> (R)-Methylmalonyl-CoA | cytosol | 5.4.99.2 | k141_87_7 | -
Glycerol kinase | ATP + Glycerol -> ADP + Glycerol 3-phosphate + H+ | cytosol | 2.7.1.30 | k141_263_73 or k141_47_123 or k141_7_28 | -
Glycerol-3-phosphatase | Glycerol 3-phosphate + H2O -> Glycerol + Phosphate | cytosol | 3.1.3.2, 3.1.3.21 | k141_106_106 or k141_239_29 or k141_251_76 | -
3-hydroxycinnamate hydroxylase | 3-hydroxycinnamic acid + H+ + NADH + O2 -> 2,3-dihydroxicinnamic acid + H2O + NAD+ | cytosol | 1.14.13.127 | k141_237_6 | -
2,3-dihydroxycinnamate 1,2-dioxygenase | 2,3-dihydroxicinnamic acid + O2 -> H+ + 2-hydroxy-6-ketononatrienedioate | cytosol | 1.13.11.16 | k141_237_7 | -
2-hydroxy-6-ketononotrienedioate hydrolase | H2O + 2-hydroxy-6-ketononatrienedioate -> Fumarate + H+ + 2-Oxopent-4-enoate | cytosol | 3.7.1.14 | k141_237_8 | -
2-oxopent-4-enoate hydratase | H2O + 2-Oxopent-4-enoate -> 4-Hydroxy-2-oxopentanoate | cytosol | 4.2.1.80 | k141_237_9 | -
4-hydroxy-2-oxopentanoate aldolase | 4-Hydroxy-2-oxopentanoate -> Acetaldehyde + Pyruvate | cytosol | 4.1.2.n4, 4.1.3.39 | k141_237_11 | -
Aldehyde dehydrogenase (acetaldehyde, NAD) | Acetaldehyde + H2O + NAD+ -> Acetate + 2 H+ + NADH | cytosol | 1.2.1.3, 1.2.1.5 | k141_114_12 or k141_11_51 or k141_234_13 or k141_236_43 or k141_47_4 or k141_53_54 | -
Aldehyde dehydrogenase (acetaldehyde, NADP) | Acetaldehyde + H2O + NADP+ -> Acetate + 2 H+ + NADPH | cytosol | 1.2.1.-, 1.2.1.4, 1.2.1.5 | k141_100_17 or k141_100_23 or k141_114_12 or k141_11_51 or k141_234_13 or k141_244_15 or k141_67_5 | -
3-(3-hydroxy-phenyl)propionate hydroxylase | 3-(3-hydroxy-phenyl)propionate + H+ + NADH + O2 -> 3-(2,3-Dihydroxyphenyl)propanoate + H2O + NAD+ | cytosol | 1.14.13.127 | k141_237_6 | -
2,3-dihydroxypheylpropionate 1,2-dioxygenase | 3-(2,3-Dihydroxyphenyl)propanoate + O2 -> H+ + 2-Hydroxy-6-oxonona-2,4-diene-1,9-dioate | cytosol | 1.13.11.16 | k141_237_7 | -
2-hydroxy-6-ketonona-2,4-dienedioic acid hydrolase | H2O + 2-Hydroxy-6-oxonona-2,4-diene-1,9-dioate -> H+ + 2-Oxopent-4-enoate + Succinate | cytosol | 3.7.1.14 | k141_237_8 | -
Alpha-amylase | 1,4-alpha-D-glucan -> Maltohexaose | cytosol | - | k141_175_5 | -
Amylomaltase (maltohexaose) | Maltose + Maltohexaose -> D-Glucose + Maltoheptaose | cytosol | 2.4.1.25 | k141_185_74 | -
Xylose isomerase | D-Glucose <-> D-Fructose | cytosol | 5.3.1.5 | k141_205_36 | -
Hexokinase (D-fructose:ATP) | ATP + D-Fructose -> ADP + D-Fructose 6-phosphate + H+ | cytosol | 2.7.1.1, 2.7.1.4 | k141_121_17 or k141_237_45 or k141_252_6 or k141_53_80 | -
Allulose 6-phosphate epimerase | Allulose 6-phosphate <-> D-Fructose 6-phosphate | cytosol | 5.1.3.- | k141_46_116 | -
D-fructose 6-phosphate phosphatase | D-Fructose 6-phosphate + H2O -> D-Fructose + Phosphate | cytosol | - | k141_103_58 or k141_106_106 or k141_184_12 or k141_251_76 or k141_47_34 | -
Mannitol-1-phosphate 5-dehydrogenase | D-Mannitol 1-phosphate + NAD+ <-> D-Fructose 6-phosphate + H+ + NADH | cytosol | 1.1.1.17 | k141_234_4 | -
Mannose-6-phosphate isomerase | D-Mannose 6-phosphate <-> D-Fructose 6-phosphate | cytosol | 5.3.1.8 | k141_170_2 or k141_178_44 | -
Sorbitol-6-phosphate dehydrogenase | NAD+ + D-Sorbitol 6-phosphate <-> D-Fructose 6-phosphate + H+ + NADH | cytosol | 1.1.1.140 | k141_47_45 | -
Maltodextrin glucosidase (maltoheptaose) | H2O + Maltoheptaose -> D-Glucose + Maltohexaose | cytosol | 3.2.1.20 | k141_216_12 or k141_238_13 or k141_251_72 | -
Maltodextrin glucosidase (maltohexaose) | H2O + Maltohexaose -> D-Glucose + Maltopentaose | cytosol | 3.2.1.20 | k141_216_12 or k141_238_13 or k141_251_72 | -
Amylomaltase (maltopentaose) | Maltose + Maltopentaose -> D-Glucose + Maltohexaose | cytosol | 2.4.1.25 | k141_185_74 | -
Maltodextrin phosphorylase (maltohexaose) | Maltohexaose + Phosphate <-> D-Glucose 1-phosphate + Maltopentaose | cytosol | 2.4.1.1 | k141_185_75 | -
Maltodextrin phosphorylase (maltopentaose) | Maltopentaose + Phosphate <-> D-Glucose 1-phosphate + Maltotetraose | cytosol | 2.4.1.1 | k141_185_75 | -
Maltodextrin phosphorylase (maltoheptaose) | Maltoheptaose + Phosphate <-> D-Glucose 1-phosphate + Maltohexaose | cytosol | 2.4.1.1 | k141_185_75 | -
Phosphoglucomutase | D-Glucose 1-phosphate <-> D-Glucose 6-phosphate | cytosol | 5.4.2.2, 5.4.2.5, 5.4.2.8 | k141_11_63 or k141_178_45 or k141_185_169 or k141_199_51 or k141_239_42 or k141_47_34 or k141_75_47 | -
Alpha,alpha-trehalose-phosphate synthase (UDP-forming) | D-Glucose 6-phosphate + UDPglucose -> H+ + Alpha,alpha'-Trehalose 6-phosphate + UDP | cytosol | 2.4.1.15 | k141_175_32 | -
Trehalose-6-phosphate hydrolase | H2O + Alpha,alpha'-Trehalose 6-phosphate -> D-Glucose 6-phosphate + D-Glucose | cytosol | 3.2.1.122, 3.2.1.93 | k141_216_12 | -
Trehalose-phosphatase | H2O + Alpha,alpha'-Trehalose 6-phosphate -> Phosphate + Trehalose | cytosol | 3.1.3.12 | k141_11_62 or k141_175_31 or k141_175_32 or k141_94_20 | -
Maltose trehalose isomerase | Trehalose <-> Maltose | cytosol | 5.4.99.16 | k141_216_12 or k141_234_34 | -
Amylomaltase (maltotriose) | Maltose + Maltotriose -> D-Glucose + Maltotetraose | cytosol | 2.4.1.25 | k141_185_74 | -
Amylomaltase (maltotetraose) | Maltose + Maltotetraose -> D-Glucose + Maltopentaose | cytosol | 2.4.1.25 | k141_185_74 | -
Maltodextrin glucosidase (maltopentaose) | H2O + Maltopentaose -> D-Glucose + Maltotetraose | cytosol | 3.2.1.20, 3.2.1.74 | k141_216_12 or k141_238_13 or k141_251_72 | -
Maltodextrin glucosidase (maltotetraose) | H2O + Maltotetraose -> D-Glucose + Maltotriose | cytosol | - | k141_216_12 or k141_238_13 or k141_251_72 | -
Maltodextrin glucosidase (maltotriose) | H2O + Maltotriose -> D-Glucose + Maltose | cytosol | 3.2.1.20 | k141_216_12 or k141_238_13 or k141_251_72 | -
Alpha,alpha-trehalase | H2O + Trehalose -> 2 D-Glucose | cytosol | 3.2.1.28 | k141_141_39 or k141_152_3 | -
TREP | Phosphate + Trehalose -> D-Glucose 1-phosphate + D-Glucose | cytosol | - | k141_11_62 | -
UDPglucose--hexose-1-phosphate uridylyltransferase | Alpha-D-Galactose 1-phosphate + UDPglucose <-> D-Glucose 1-phosphate + UDPgalactose | cytosol | 2.7.7.12 | k141_251_9 | -
UDPglucose 4-epimerase | UDPglucose <-> UDPgalactose | cytosol | 5.1.3.2 | k141_178_52 or k141_199_45 or k141_251_10 | -
Alpha-amylase (periplasm) | 1,4-alpha-D-glucan -> Maltohexaose | periplasm | - | k141_234_34 | -
Arbutin 6-phosphate glucohydrolase | Arbutin 6-phosphate + H2O -> D-Glucose 6-phosphate + Hydroquinone | cytosol | 3.2.1.86 | k141_47_56 or k141_53_42 or k141_87_24 or k141_88_24 or (k141_53_42 and k141_87_24) | -
N-acetylmuramate 6-phosphate hydrolase | N-acetylmuramate 6-phosphate + H2O -> N-Acetyl-D-glucosamine 6-phosphate + D-Lactate | cytosol | 4.2.1.126 | k141_236_25 | -
N-acetylglucosamine-6-phosphate deacetylase | N-Acetyl-D-glucosamine 6-phosphate + H2O -> Acetate + D-Glucosamine 6-phosphate | cytosol | 3.5.1.25 | k141_239_31 or k141_94_39 | -
Glucosamine-6-phosphate deaminase | D-Glucosamine 6-phosphate + H2O -> D-Fructose 6-phosphate + Ammonium | cytosol | 3.5.99.6 | k141_239_32 or k141_75_76 | -
N-acetylmannosamine 6-phosphate epimerase | N-Acetyl-D-mannosamine 6-phosphate <-> N-Acetyl-D-glucosamine 6-phosphate | cytosol | 5.1.3.9 | k141_75_5 | -
N-Acetylneuraminate lyase | N-Acetylneuraminate -> N-Acetyl-D-mannosamine + Pyruvate | cytosol | 4.1.3.3 | k141_75_3 | -
N-acetyl-D-mannosamine kinase | N-Acetyl-D-mannosamine + ATP -> N-Acetyl-D-mannosamine 6-phosphate + ADP + H+ | cytosol | 2.7.1.60 | k141_75_6 | -
Adenosine hydrolase | Adenosine + H2O -> Adenine + D-Ribose | cytosol | 3.2.2.1, 3.2.2.7, 3.2.2.8 | k141_183_30 or k141_239_15 or k141_265_81 | -
Ribokinase | ATP + D-Ribose -> ADP + H+ + Alpha-D-Ribose 5-phosphate | cytosol | 2.7.1.15 | k141_194_26 or k141_74_6 | -
Phosphopentomutase | Alpha-D-Ribose 1-phosphate <-> Alpha-D-Ribose 5-phosphate | cytosol | 5.4.2.2, 5.4.2.7 | k141_138_29 or k141_178_45 or k141_185_37 or k141_75_47 | -
Ribose 5-phosphate phosphatase | H2O + Alpha-D-Ribose 5-phosphate -> Phosphate + D-Ribose | cytosol | - | k141_106_106 or k141_184_12 or k141_239_29 or k141_251_76 or k141_47_34 | -
Alcohol dehydrogenase (butanol) | Butanol + NAD+ <-> Butanal + H+ + NADH | cytosol | 1.1.1.- | k141_20_47 or k141_234_11 | -
Aldehyde dehydrogenase (butanal, NAD) | Butanal + H2O + NAD+ -> Butyrate (n-C4:0) + 2 H+ + NADH | cytosol | - | k141_11_51 | -
Acetyl-CoA:butyrate-CoA transferase | Acetyl-CoA + Butyrate (n-C4:0) -> Acetate + Butanoyl-CoA | cytosol | 2.8.3.8 | k141_106_31 and k141_106_32 | -
Aldehyde dehydrogenase (phenylacetaldehyde, NAD) | H2O + NAD+ + Phenylacetaldehyde <-> 2 H+ + NADH + Phenylacetic acid | cytosol | 1.2.1.39, 1.2.1.5 | k141_114_12 or k141_11_51 or k141_234_13 or k141_3_33 | -
Aldehyde dehydrogenase (propanal, NADP) | H2O + NADP+ + Propanal -> 2 H+ + NADPH + Propionate (n-C3:0) | cytosol | - | k141_100_23 or k141_234_13 or k141_67_5 | -
Allose kinase | D-Allose + ATP -> ADP + D-Allose 6-phosphate + H+ | cytosol | 2.7.1.55 | k141_46_117 | -
Allose 6-phosphate isomerase | D-Allose 6-phosphate <-> Allulose 6-phosphate | cytosol | 5.3.1.6 | k141_46_110 | -
Allantoate amidohydrolase | Allantoate + 2 H2O + 2 H+ -> CO2 + 2 Ammonium + (-)-Ureidoglycolate | cytosol | 3.5.3.9 | k141_81_17 or k141_81_18 | -
Altronate hydrolase | D-Altronate -> 2-Dehydro-3-deoxy-D-gluconate + H2O | cytosol | 4.2.1.7 | k141_224_7 | -
2-dehydro-3-deoxygluconokinase | 2-Dehydro-3-deoxy-D-gluconate + ATP -> 2-Dehydro-3-deoxy-D-gluconate 6-phosphate + ADP + H+ | cytosol | 2.7.1.178, 2.7.1.45 | k141_241_3 or k141_252_6 or k141_74_6 | -
L-fucose isomerase | D Arabinose <-> D-Ribulose | cytosol | 5.3.1.3 | k141_263_74 | -
L-arabinose isomerase | L-Arabinose <-> L-Ribulose | cytosol | 5.3.1.4, 5.3.1.5 | k141_265_49 | -
L-ribulokinase (L-ribulose) | ATP + L-Ribulose -> ADP + H+ + L-Ribulose 5-phosphate | cytosol | 2.7.1.16 | k141_263_73 or k141_265_48 | -
L-ribulose-phosphate 4-epimerase | L-Ribulose 5-phosphate <-> D-Xylulose 5-phosphate | cytosol | 5.1.3.4 | k141_185_43 or k141_234_22 or k141_265_50 or k141_46_6 | -
L-ascorbate 6-phosphate lactonase | L-ascorbate-6-phosphate + H2O -> 3-keto-L-gulonate-6-phosphate + H+ | cytosol | 3.1.1.- | k141_46_12 | -
3-keto-L-gulonate 6-phosphate decarboxylase | 3-keto-L-gulonate-6-phosphate + H+ -> CO2 + L-Xylulose 5-phosphate | cytosol | 4.1.1.85 | k141_234_24 or k141_46_8 | -
L-xylulose 5-phosphate 3-epimerase | L-Xylulose 5-phosphate -> L-Ribulose 5-phosphate | cytosol | 5.-.-.-, 5.1.3.22 | k141_234_23 or k141_46_7 | -
6-phospho-beta-glucosidase | 6-Phospho-beta-D-glucosyl-(1,4)-D-glucose + H2O -> D-Glucose 6-phosphate + D-Glucose | cytosol | - | k141_47_56 or k141_53_42 or k141_87_24 or k141_88_24 | -
3,5-cyclic-nucleotide phosphodiesterase | Cyclic diguanosine monophosphate + H2O -> 5-Phosphoguanylyl(3->5)guanosine + H+ | cytosol | - | k141_106_30 or k141_108_46 or k141_11_32 or k141_125_21 or k141_172_13 or k141_178_11 or k141_252_5 or k141_252_9 or k141_53_139 | -
Cinnamate dioxygenase | Trans-Cinnamate + H+ + NADH + O2 -> Cis-3-(3-carboxyethenyl)-3,5-cyclohexadiene-1,2-diol + NAD+ | cytosol | 1.14.12.19 | k141_264_17 and k141_264_18 and k141_264_19 and k141_264_21 | -
2,3-dihydroxycinnamate dehydrogenase | Cis-3-(3-carboxyethenyl)-3,5-cyclohexadiene-1,2-diol + NAD+ -> 2,3-dihydroxicinnamic acid + H+ + NADH | cytosol | 1.3.1.87 | k141_264_20 | -
Cytidine hydrolase | Cytidine + H2O -> Cytosine + D-Ribose | cytosol | 3.2.2.3, 3.2.2.8 | k141_183_30 or k141_239_15 or k141_265_81 | -
2,3-diaminopropionate amonnia lyase | 2,3-diaminopropionate + H2O + H+ -> 2 Ammonium + Pyruvate | cytosol | 4.3.1.15 | - | -
Diacetylchitobiose-6-phosphate hydrolase | Diacetylchitobiose-6-phosphate + H2O -> N-Acetyl-D-glucosamine 6-phosphate + N-Acetyl-D-glucosamine | cytosol | - | k141_53_42 | -
2,5-diketo-D-gluconate reductase | 2,5-diketo-D-gluconate + H+ + NADPH -> 2-Dehydro-L-gulonate + NADP+ | cytosol | - | k141_100_24 or k141_240_91 | -
2-Dehydro-L-gulonate reductase to gluconate (NADH) | 2-Dehydro-L-gulonate + H+ + NADH -> D-Gluconate + NAD+ | cytosol | - | k141_205_22 | -
2-Dehydro-L-gulonate reductase to gluconate (NADPH) | 2-Dehydro-L-gulonate + H+ + NADPH -> D-Gluconate + NADP+ | cytosol | - | k141_205_22 | -
2-dehydro-L-gulonate reductase (NADH) | 2-Dehydro-L-gulonate + H+ + NADH -> L-Idonate + NAD+ | cytosol | - | k141_205_22 | -
2-dehydro-L-gulonate reductase (NADPH) | 2-Dehydro-L-gulonate + H+ + NADPH -> L-Idonate + NADP+ | cytosol | - | k141_205_22 | -
2,5-diketo-D-gluconate reductase (NADH) | 2,5-diketo-D-gluconate + H+ + NADH -> 5-Dehydro-D-gluconate + NAD+ | cytosol | - | k141_205_22 | -
2,5-diketo-D-gluconate reductase (NADPH) | 2,5-diketo-D-gluconate + H+ + NADPH -> 5-Dehydro-D-gluconate + NADP+ | cytosol | 1.1.1.215 | k141_205_22 | -
Deoxyribokinase | ATP + Deoxyribose -> 2-Deoxy-D-ribose 5-phosphate + ADP + H+ | cytosol | 2.7.1.15 | k141_194_26 or k141_74_6 | -
Deoxyribose-phosphate aldolase | 2-Deoxy-D-ribose 5-phosphate -> Acetaldehyde + Glyceraldehyde 3-phosphate | cytosol | 4.1.2.4 | k141_138_31 | -
Phosphopentomutase 2 (deoxyribose) | 2-Deoxy-D-ribose 1-phosphate <-> 2-Deoxy-D-ribose 5-phosphate | cytosol | 5.4.2.7 | k141_138_29 | -
D(-)-tartrate dehydratase | D-tartrate -> H2O + Oxaloacetate | cytosol | 4.2.1.81 | k141_170_1 or k141_46_79 or k141_47_113 | -
D-fructose 1-phosphate phosphatase | D-Fructose 1-phosphate + H2O -> D-Fructose + Phosphate | cytosol | - | k141_106_106 or k141_184_12 or k141_251_76 or k141_47_34 | -
L-fucose isomerase | L-Fucose <-> L-fuculose | cytosol | 5.3.1.3 | k141_263_74 | -
L-fuculokinase | ATP + L-fuculose -> ADP + L-Fuculose 1-phosphate + H+ | cytosol | 2.7.1.51 | k141_263_73 | -
Beta-fructofuranosidase | H2O + Sucrose 6-phosphate -> D-Fructose + D-Glucose 6-phosphate | cytosol | 3.2.1.26 | - | -
Fructose-1-phosphate kinase | ATP + D-Fructose 1-phosphate -> ADP + D-Fructose 1,6-bisphosphate + H+ | cytosol | 2.7.1.56 | k141_172_22 | -
Glycerol-2-phosphate phosphatase | Glycerol 2-phosphate + H2O -> Glycerol + Phosphate | cytosol | 3.1.3.19 | k141_264_12 | -
Glycerol 2-phosphate phosphatase (periplasmic) | Glycerol 2-phosphate + H2O -> Glycerol + Phosphate | periplasm | 3.1.3.19 | k141_237_34 or k141_63_17 | -
Galactarate dehydratase | D-Galactarate -> 5-Dehydro-4-deoxy-D-glucarate + H2O | cytosol | 4.2.1.42 | k141_7_66 or k141_94_30 | -
5-dehydro-4-deoxyglucarate aldolase | 5-Dehydro-4-deoxy-D-glucarate -> 2-Hydroxy-3-oxopropanoate + Pyruvate | cytosol | 4.1.2.20 | k141_94_28 | -
Hydroxypyruvate isomerase | Hydroxypyruvate <-> 2-Hydroxy-3-oxopropanoate | cytosol | 5.3.1.22 | k141_244_6 or k141_47_82 | -
Tartronate semialdehyde reductase | 2-Hydroxy-3-oxopropanoate + H+ + NADH <-> (R)-Glycerate + NAD+ | cytosol | 1.1.1.60 | k141_244_5 or k141_94_27 | -
L-galactonate oxidoreductase | L-Galactonate + NAD+ -> H+ + NADH + D-Tagaturonate | cytosol | 1.1.1. | k141_138_54 | -
Glucuronate isomerase (D-galacturonate) | D-Galacturonate <-> D-Tagaturonate | cytosol | 5.3.1.12 | k141_224_6 | -
Tagaturonate reductase | D-Altronate + NAD+ <-> H+ + NADH + D-Tagaturonate | cytosol | 1.1.1.58 | k141_88_12 | -
Galactonate dehydratase | D-Galactonate -> 2-Dehydro-3-deoxy-D-galactonate + H2O | cytosol | 4.2.1.140, 4.2.1.6 | k141_184_17 | -
2-dehydro-3-deoxygalactonokinase | 2-Dehydro-3-deoxy-D-galactonate + ATP -> 2-Dehydro-3-deoxy-D-galactonate 6-phosphate + ADP + H+ | cytosol | 2.7.1.178, 2.7.1.58 | k141_184_15 | -
Aldose-1-epimerase | Beta D-Galactose -> D-Galactose | periplasm | 5.1.3.3 | k141_251_7 | -
A-galactosidase (melibiose) | H2O + Melibiose -> D-Galactose + D-Glucose | cytosol | 3.2.1.22 | k141_238_13 or k141_251_72 or k141_46_81 | -
Galactokinase | ATP + D-Galactose <-> ADP + Alpha-D-Galactose 1-phosphate + H+ | cytosol | 2.7.1.6 | k141_178_48 or k141_251_8 | -
Glucarate dehydratase | D-Glucarate -> 5-Dehydro-4-deoxy-D-glucarate + H2O | cytosol | 4.2.1.40 | k141_263_88 or k141_263_89 | -
Galactitol-1-phosphate dehydrogenase | Galactitol 1-phosphate + NAD+ <-> H+ + NADH + D-Tagatose 6-phosphate | cytosol | 1.1.1.251 | k141_126_32 or k141_178_3 or k141_199_47 or k141_63_22 | -
Phosphofructokinase | ATP + D-Tagatose 6-phosphate -> ADP + H+ + D-Tagatose 1,6-biphosphate | cytosol | 2.7.1.11, 2.7.1.144, 2.7.1.56 | k141_196_2 or k141_53_31 or k141_7_18 | -
Glycolate oxidase | Glycolate + Ubiquinone-8 -> Glyoxylate + Ubiquinol-8 | cytosol | - | k141_10_3 or (k141_10_3 and k141_10_4 and k141_10_5) | -
Glycolate oxidase | Glycolate + Menaquinone 8 -> Glyoxylate + Menaquinol 8 | cytosol | - | k141_10_3 or (k141_10_3 and k141_10_4 and k141_10_5) | -
Glycolate oxidase | 2-Demethylmenaquinone 8 + Glycolate -> 2-Demethylmenaquinol 8 + Glyoxylate | cytosol | - | k141_10_3 or (k141_10_3 and k141_10_4 and k141_10_5) | -
3-phosphohydroxypyruvate phosphatase | 3-Phosphohydroxypyruvate + H2O -> Hydroxypyruvate + Phosphate | cytosol | - | k141_53_121 | -
Hydroxypyruvate reductase (NADH) | H+ + Hydroxypyruvate + NADH -> (R)-Glycerate + NAD+ | cytosol | 1.1.1.26, 1.1.1.29, 1.1.1.81 | k141_202_4 or k141_205_22 or k141_206_112 or k141_263_62 or k141_87_14 | -
Hydroxypyruvate reductase (NADPH) | H+ + Hydroxypyruvate + NADPH -> (R)-Glycerate + NADP+ | cytosol | 1.1.1.79, 1.1.1.81 | k141_205_22 or k141_206_112 or k141_87_14 | -
Myo-Inositol:oxygen oxidoreductase | Myo-Inositol + O2 <-> D-Glucuronate + H2O + H+ | cytosol | 1.13.99.1 | k141_185_154 | -
Glucuronate isomerase (D-glucuronate) | D-Glucuronate <-> D-Fructuronate | cytosol | 5.3.1.12 | k141_224_6 | -
Mannonate oxidoreductase | D-Mannonate + NAD+ <-> D-Fructuronate + H+ + NADH | cytosol | 1.1.1.57 | k141_18_13 or k141_88_39 | -
B-galactosidase | H2O + Lactose -> D-Galactose + D-Glucose | cytosol | 3.2.1.108, 3.2.1.23 | k141_237_3 or k141_61_3 or k141_78_17 | -
B-galactosidase | H2O + Lactose -> D-Galactose + D-Glucose | periplasm | 3.2.1.108, 3.2.1.23 | k141_78_17 | -
Lyxose isomerase | L-Lyxose -> L-Xylulose | cytosol | 5.3.1.- | k141_7_4 | -
L-xylulokinase | ATP + L-Xylulose -> ADP + H+ + L-Xylulose 5-phosphate | cytosol | 2.7.1.53 | k141_234_25 or k141_265_48 | -
Malate decarboxylating oxidoreductase (decarboxylating) | D-Malate + NAD+ -> CO2 + NADH + Pyruvate | cytosol | 1.1.1.83 | k141_53_107 | -
2-O-alpha-mannosyl-6-phosphate-D-glycerate hydrolase | H2O + 2(alpha-D-Mannosyl-6-phosphate)-D-glycerate -> (R)-Glycerate + D-Mannose 6-phosphate | cytosol | 3.2.1.170 | - | -
Mannose 6-phosphate phosphatase | H2O + D-Mannose 6-phosphate -> D-Mannose + Phosphate | cytosol | - | k141_103_58 or k141_184_12 or k141_251_76 or k141_53_35 | -
Hexokinase (D-mannose:ATP) | ATP + D-Mannose -> ADP + H+ + D-Mannose 6-phosphate | cytosol | 2.7.1.1, 2.7.1.7 | k141_206_26 or k141_237_45 | -
Phosphomannomutase | D-Mannose 1-phosphate <-> D-Mannose 6-phosphate | cytosol | 5.4.2.8 | k141_178_45 or k141_75_47 | -
1-O-Methyl-Beta-D-glucuronidase | H2O + 1-O-methyl-Beta-D-glucuronate -> D-Glucuronate + Methanol | cytosol | - | k141_218_81 | -
Alcohol dehydrogenase (methanol) | Methanol + NAD+ <-> Formaldehyde + H+ + NADH | cytosol | 1.1.1.244 | k141_234_11 or k141_237_15 or k141_53_40 | -
D-mannonate hydrolyase | D-Mannonate -> 2-Dehydro-3-deoxy-D-gluconate + H2O | cytosol | 4.2.1.8 | k141_18_12 | -
2-Oxobutanoate formate lyase | 2-Oxobutanoate + CoA -> Formate + Propanoyl-CoA | cytosol | 2.3.1.54 | k141_114_15 or k141_264_60 or k141_49_6 or (k141_114_15 and k141_114_16) or (k141_114_16 and k141_7_56) or (k141_49_6 and k141_49_7) or (k141_49_7 and k141_94_19) or (k141_264_60 and k141_49_6 and k141_49_7) | -
Formyl-CoA Transferase | Formyl-CoA(4-) + Oxalate <-> Formate + Oxalyl-CoA | cytosol | 2.8.3.16 | k141_134_2 | -
Oxalyl-CoA decarboxylase | H+ + Oxalyl-CoA -> CO2 + Formyl-CoA(4-) | cytosol | 4.1.1.8 | k141_134_3 | -
Ring 1,2-phenylacetyl-CoA epoxidase (NADPH) | H+ + NADPH + O2 + Phenylacetyl-CoA -> H2O + NADP+ + Ring 1,2-epoxyphenylacetyl-CoA | cytosol | - | k141_251_129 | -
Ring 1,2-epoxyphenylacetyl-CoA isomerase (oxepin-CoA forming) | Ring 1,2-epoxyphenylacetyl-CoA <-> 2-oxepin-2(3H)-ylideneacetyl-CoA | cytosol | - | k141_106_78 | -
Oxepin-CoA hydrolase/ 3-oxo-5,6-dehydrosuberyl-CoA semialdehyde dehydrogenase (NADP+) | 2-oxepin-2(3H)-ylideneacetyl-CoA + 2 H2O + NADP+ -> 3-oxo-5,6-dehydrosuberyl-CoA + 2 H+ + NADPH | cytosol | - | - | -
3-oxo-5,6-dehydrosuberyl-CoA thiolase | 3-oxo-5,6-dehydrosuberyl-CoA + CoA -> 2,3-dehydroadipyl-CoA + Acetyl-CoA | cytosol | 2.3.1.223 | k141_103_90 or (k141_103_90 and k141_106_78) | -
2,3-dehydroadipyl-CoA hydratase | 2,3-dehydroadipyl-CoA + H2O <-> (3S)-3-Hydroxyadipyl-CoA | cytosol | 4.2.1.17 | k141_103_91 or k141_106_157 or k141_265_75 | -
Acetyl-CoA:acetoacetyl-CoA transferase | Acetoacetate + Acetyl-CoA -> Acetoacetyl-CoA + Acetate | cytosol | 2.8.3.8, 2.8.3.9 | k141_218_2 or (k141_106_31 and k141_106_32) | -
Acetyl-CoA:hexanoate-CoA transferase | Acetyl-CoA + Hexanoate (n-C6:0) -> Acetate + Hexanoyl-CoA (n-C6:0CoA) | cytosol | 2.8.3.8 | k141_106_31 and k141_106_32 | -
Phytase (periplasm) | 6 H2O + Myo-Inositol hexakisphosphate -> Myo-Inositol + 6 Phosphate | periplasm | - | k141_206_146 | -
Propane-1,2-diol:NADP+ 1-oxidoreductase | H+ + D-Lactaldehyde + NADPH -> (R)-Propane-1,2-diol + NADP+ | cytosol | 1.1.1 | k141_100_24 or k141_67_5 | -
Phenylpropanoate Dioxygenase | H+ + NADH + O2 + Phenylpropanoate -> Cis-3-(3-carboxyethyl)-3,5-cyclohexadiene-1,2-diol + NAD+ | cytosol | 1.14.12.19 | k141_264_17 and k141_264_18 and k141_264_19 and k141_264_21 | -
2,3-dihydroxyphenylpropionate dehydrogenase | Cis-3-(3-carboxyethyl)-3,5-cyclohexadiene-1,2-diol + NAD+ -> 3-(2,3-Dihydroxyphenyl)propanoate + H+ + NADH | cytosol | 1.3.1.87 | k141_264_20 | -
Ribose 5-phosphate phosphatase | H2O + Alpha-D-Ribose 5-phosphate -> Phosphate + D-Ribose | periplasm | - | k141_237_34 or k141_63_17 | -
L-rhamnose isomerase | L-Rhamnose <-> L-Rhamnulose | cytosol | 5.3.1.14 | k141_7_4 | -
Rhamnulokinase | ATP + L-Rhamnulose -> ADP + H+ + L-Rhamnulose 1-phosphate | cytosol | 2.7.1.5 | k141_7_5 | -
Ribulose-5-Phosphate Phosphatase | H2O + D-Ribulose 5-phosphate -> Phosphate + D-Ribulose | cytosol | - | k141_106_106 | -
Sucrose hydrolyzing enzyme | H2O + Sucrose -> D-Fructose + D-Glucose | cytosol | 2.4.1.10, 2.4.1.4, 2.4.1.9, 3.2.1.10, 3.2.1.20, 3.2.1.26, 3.2.1.48 | k141_216_12 | -
D Tagatose 1 phosphate kinase | ATP + D-Tagatose-1-phosphate -> ADP + 3 H+ + D-Tagatose 1,6-biphosphate | cytosol | - | k141_53_31 | -
L(+)-tartrate dehydratase | L-tartrate -> H2O + Oxaloacetate | cytosol | 4.2.1.32 | k141_61_17 and k141_61_18 | -
Taurine dioxygenase | 2-Oxoglutarate + O2 + Taurine -> Aminoacetaldehyde + CO2 + H+ + Sulfite + Succinate | cytosol | 1.14.11.17 | k141_237_23 | -
Alpha,alpha-trehalase (periplasm) | H2O + Trehalose -> 2 D-Glucose | periplasm | 3.2.1.28 | k141_141_39 | -
UDP-N-acetyl-D-galactosamine pyrophosphohydrolase (periplasm) | H2O + UDP-N-acetyl-D-galactosamine -> N-Acetyl-D-galactosamine 1-phosphate + 2 H+ + UMP | periplasm | 3.6.1.45 | k141_193_3 | -
N-acetyl-D-galactosamine 1-phosphatase (periplasm) | N-Acetyl-D-galactosamine 1-phosphate + H2O -> N-Acetyl-D-galactosamine + Phosphate | periplasm | 3.1.3.10 | - | -
UDP-N-acetyl-D-glucosamine pyrophosphohydrolase (periplasm) | H2O + UDP-N-acetyl-D-glucosamine -> N-Acetyl-D-glucosamine 1-phosphate + 2 H+ + UMP | periplasm | 3.6.1.45 | k141_193_3 | -
UDPgalactose pyrophosphohydrolase | H2O + UDPgalactose -> Alpha-D-Galactose 1-phosphate + 2 H+ + UMP | periplasm | 3.6.1.45 | k141_193_3 | -
D-galactose 1-phosphatase | Alpha-D-Galactose 1-phosphate + H2O -> D-Galactose + Phosphate | periplasm | 3.1.3.94 | k141_206_133 | -
UDPglucose pyrophosphohydrolase | H2O + UDPglucose -> D-Glucose 1-phosphate + 2 H+ + UMP | periplasm | 3.6.1.45, 3.6.1.8, 3.6.1.9 | k141_193_3 | -
UDP-D-glucuronate pyrophosphohydrolase (periplasm) | H2O + UDP-D-glucuronate -> D-Glucuronate 1-phosphate + 2 H+ + UMP | periplasm | - | k141_193_3 | -
Uridine hydrolase | H2O + Uridine -> D-Ribose + Uracil | cytosol | 3.2.2.3 | k141_183_30 or k141_239_15 or k141_265_81 | -
Acyl-CoA dehydrogenase (pentanoyl-CoA) | FAD + Pentanoyl-CoA <-> FADH2 + Pent-2-enoyl-CoA | cytosol | - | k141_240_80 or k141_265_72 | -
Xylose isomerase | D-Xylose <-> D-Xylulose | cytosol | 5.3.1.5 | k141_205_36 | -
Xylulokinase | ATP + D-Xylulose -> ADP + H+ + D-Xylulose 5-phosphate | cytosol | 2.7.1.17 | k141_205_35 or k141_265_48 | -
Gamma-glutamyl-gamma aminobutyric acid dehydrogenase | Gamma-glutamyl-gamma-butyraldehyde + H2O + NADP+ <-> Gamma-glutamyl-gamma aminobutyric acid + 2 H+ + NADPH | cytosol | 1.2.1.- | k141_11_51 | -
Gamma-glutamyl-gamma-aminobutyric acid hydrolase | Gamma-glutamyl-gamma aminobutyric acid + H2O -> 4-Aminobutanoate + L-Glutamate | cytosol | 3.5.1.94 | k141_11_49 | -
Gamma glutamyl putrescine synthase | ATP + L-Glutamate + Putrescine -> ADP + Gamma-glutamyl-putrescine + H+ + Phosphate | cytosol | 6.3.1.11 | k141_11_48 | -
Gamma glutamyl putrescine oxidase | Gamma-glutamyl-putrescine + H2O + O2 -> Gamma-glutamyl-gamma-butyraldehyde + Hydrogen peroxide + Ammonium | cytosol | - | k141_11_52 | -

Genes: k141_7_29, k141_100_23, k141_205_22, k141_237_9, k141_237_6, k141_47_121, k141_263_31, k141_175_5, k141_234_34, k141_47_56, k141_53_42, k141_87_24, k141_88_24, k141_218_2, k141_106_31, k141_106_32, k141_46_135, k141_236_25, k141_75_3, k141_183_30, k141_239_15, k141_265_81, k141_239_31, k141_94_39, k141_234_11, k141_237_15, k141_53_40, k141_121_22, k141_125_10, k141_20_47, k141_234_13, k141_264_24, k141_114_12, k141_11_51, k141_3_33, k141_236_43, k141_47_4, k141_53_54, k141_100_17, k141_244_15, k141_67_5, k141_237_34, k141_47_34, k141_46_117, k141_46_110, k141_81_17, k141_81_18, k141_46_116, k141_224_7, k141_185_74, k141_75_5, k141_75_6, k141_263_74, k141_265_49, k141_46_12, k141_106_30, k141_108_46, k141_11_32, k141_125_21, k141_172_13, k141_178_11, k141_252_5, k141_252_9, k141_53_139, k141_264_17, k141_264_18, k141_264_19, k141_264_21, k141_184_15, k141_241_3, k141_252_6, k141_74_6, k141_184_16, k141_103_91, k141_106_157, k141_265_75, k141_141_36, k141_141_37, k141_236_14, k141_141_38, k141_236_13, k141_264_20, k141_237_7, k141_106_60, k141_100_24, k141_240_91, k141_194_26, k141_138_31, k141_170_1, k141_46_79, k141_47_113, k141_106_106, k141_184_12, k141_251_76, k141_103_58, k141_263_73, k141_263_76, k141_46_6, k141_47_81, k141_134_2, k141_172_22, k141_264_12, k141_63_17, k141_199_55, k141_239_29, k141_239_32, k141_75_76, k141_206_133, k141_7_66, k141_94_30, k141_138_54, k141_184_17, k141_178_48, k141_251_8, k141_251_7, k141_238_13, k141_251_72, k141_46_81, k141_53_35, k141_11_49, k141_11_52, k141_11_48, k141_94_28, k141_263_88, k141_263_89, k141_126_32, k141_178_3, k141_199_47, k141_63_22, k141_182_28, k141_185_168, k141_7_51, k141_10_3, k141_10_4, k141_10_5, k141_47_123, k141_7_28, k141_185_97, k141_25_32, k141_224_6, k141_206_26, k141_237_45, k141_121_17, k141_53_80, k141_237_8, k141_237_11, k141_244_6, k141_47_82, k141_53_121, k141_202_4, k141_206_112, k141_263_62, k141_87_14, k141_185_154, k141_234_24, k141_46_8, k141_237_3, k141_61_3, k141_78_17, k141_3_9, k141_263_77, k141_7_4, k141_234_4, k141_53_107, k141_170_2, k141_178_44, k141_18_13, k141_88_39, k141_265_72, k141_89_13, k141_43_1, k141_218_81, k141_11_22, k141_250_19, k141_251_23, k141_216_12, k141_185_75, k141_87_5, k141_87_7, k141_18_12, k141_114_15, k141_264_60, k141_49_6, k141_114_16, k141_7_56, k141_49_7, k141_94_19, k141_87_4, k141_134_3, k141_103_90, k141_106_78, k141_251_129, k141_196_2, k141_53_31, k141_7_18, k141_11_63, k141_178_45, k141_185_169, k141_199_51, k141_239_42, k141_75_47, k141_206_146, k141_106_109, k141_114_9, k141_175_31, k141_94_20, k141_138_29, k141_185_37, k141_106_110, k141_108_4, k141_114_4, k141_265_48, k141_185_43, k141_234_22, k141_265_50, k141_7_5, k141_7_3, k141_47_45, k141_88_12, k141_61_17, k141_61_18, k141_237_23, k141_94_41, k141_121_13, k141_94_34, k141_196_3, k141_11_62, k141_175_32, k141_141_39, k141_152_3, k141_244_5, k141_94_27, k141_193_3, k141_178_52, k141_199_45, k141_251_10, k141_251_9, k141_240_80, k141_234_23, k141_46_7, k141_205_36, k141_205_35, k141_234_25